Listeria_monocytogenes_FSL_J1-194_SEED_model (yw595/SEED): Reactions with no subsystem (part 1 of 4)
Organism: Listeria monocytogenes
573 reactions and 421 genes.

- H2O [cytosol] + ATP [cytosol] + L-Methionine S-oxide [extracellular] -> ADP [cytosol] + Phosphate [cytosol] + H+ [cytosol] + L-Methionine S-oxide [cytosol]. L-methionine S-oxide transport via ABC system, encoded by (peg.2651 and peg.2652 and peg.2653) or (peg.2651 and peg.2652 and peg.3599) or (peg.2651 and peg.2652 and peg.3600) or (peg.2651 and peg.2653 and peg.3598) or (peg.2651 and peg.3598 and peg.3599) or (peg.2651 and peg.3598 and peg.3600) or (peg.2652 and peg.2653 and peg.3601) or (peg.2652 and peg.2653 and peg.3602) or (peg.2652 and peg.3599 and peg.3601) or (peg.2652 and peg.3599 and peg.3602) or (peg.2652 and peg.3600 and peg.3601) or (peg.2652 and peg.3600 and peg.3602) or (peg.2653 and peg.3598 and peg.3601) or (peg.2653 and peg.3598 and peg.3602) or (peg.3598 and peg.3599 and peg.3601) or (peg.3598 and peg.3599 and peg.3602) or (peg.3598 and peg.3600 and peg.3601) or (peg.3598 and peg.3600 and peg.3602).
- H2O + L-Methionine + trdox <-> L-Methionine S-oxide + trdrd in the cytosol. L-methionine:oxidized-thioredoxin S-oxidoreductase (EC 1.8.4.13), encoded by peg.1874.
- GDP + trdrd -> H2O + dGDP + trdox in the cytosol. Ribonucleotide reductase: GDP (EC 1.17.4.1), encoded by (peg.2316) or (peg.2317) or (peg.2318).
- dGTP + Uridine <-> UMP + dGDP in the cytosol. dGTP:uridine 5'-phosphotransferase (EC 2.7.1.48), encoded by peg.1412.
- Uridine + dCTP <-> UMP + dCDP in the cytosol. dCTP:uridine 5'-phosphotransferase (EC 2.7.1.48), encoded by peg.1412.
- dATP + Uridine <-> UMP + dADP in the cytosol. dATP:uridine 5'-phosphotransferase (EC 2.7.1.48), encoded by peg.1412.
- ATP + UMP <-> ADP + UDP in the cytosol. ATP:nucleoside-phosphate phosphotransferase (EC 2.7.4.4), encoded by peg.1165.
- Undecaprenylphosphate + UDPMurAc(oyl-L-Ala-D-gamma-Glu-L-Lys-D-Ala-D-Ala) <-> UMP + MurAc(oyl-L-Ala-D-gamma-Glu-L-Lys-D-Ala-D-Ala)-diphospho- undecaprenol in the cytosol. UDPMurAc(oyl-L-Ala-D-gamma-Glu-L-Lys-D-Ala-D-Ala):undecaprenyl- (EC 2.7.8.13), encoded by peg.2160.
- Uridine + TTP <-> UMP + dTDP in the cytosol. dTTP:uridine 5'-phosphotransferase (EC 2.7.1.48), encoded by peg.1412.
- ATP + Uridine <-> ADP + UMP in the cytosol. ATP:uridine 5'-phosphotransferase (EC 2.7.1.48), encoded by peg.1412.
- ITP + Uridine <-> IDP + UMP in the cytosol. ITP:uridine 5'-phosphotransferase (EC 2.7.1.48), encoded by peg.1412.
- ITP + Cytidine <-> CMP + IDP in the cytosol. ITP:cytidine 5'-phosphotransferase (EC 2.7.1.48), encoded by peg.1975.
- UDP-N-acetylglucosamine + Undecaprenylphosphate <-> UMP + Undecaprenyl diphospho N-acetyl-glucosamine in the cytosol. UDP-N-acetylglucosamine:undecaprenylphosphate N-acetylglucosamine -1-phosphate transferase (EC 2.7.8.33), encoded by (peg.2775) or (peg.732).
- GTP + Uridine <-> GDP + UMP in the cytosol. GTP:uridine 5'-phosphotransferase (EC 2.7.1.48), encoded by peg.1412.
- UTP + Uridine <-> UDP + UMP in the cytosol. UTP:uridine 5'-phosphotransferase (EC 2.7.1.48), encoded by peg.1412.
- Undecaprenylphosphate + UDP-N-acetylmuramoyl-L-alanyl-D-glutamyl-6-carboxy-L-lysyl-D-alanyl- D-alanine <-> UMP + Undecaprenyl-diphospho-N-acetylmuramoyl-L-alanyl-D-glutamyl-meso-2-6-diaminopimeloyl-D-alanyl-D-alanine in the cytosol. UDPMurAc(oyl-L-Ala-D-gamma-Glu-L-Lys-D-Ala-D-Ala):undecaprenyl- (EC 2.7.8.13), encoded by peg.2160.
- Uridine + dUTP <-> UMP + dUDP in the cytosol. dUTP:uridine 5'-phosphotransferase (EC 2.7.1.48), encoded by peg.1412.
- H2O + 30 UDP-glucose + 30 UDP-N-acetyl-D-galactosamine <-> 30 UDP + 30 UMP + tcam in the cytosol. TECA4S, encoded by INITIALGAPFILLING.
- 35.2379 H2O + 40.0531 ATP + 0.0142796 NAD + 0.0142796 NADP + 0.0142796 CoA + 0.0142796 FAD + 0.0142796 Pyridoxal phosphate + 0.0142796 S-Adenosyl-L-methionine + 0.303346 L-Glutamate + 0.0142796 Mn2+ + 0.475734 Glycine + 0.0142796 Zn2+ + 0.310965 L-Alanine + 0.0655116 GTP + 0.376206 L-Lysine + 0.172388 L-Aspartate + 0.0142796 Sulfate + 0.224771 L-Arginine + 0.0403616 CTP + 0.303346 L-Glutamine + 0.251915 L-Serine + 0.0142796 Cu2+ + 0.13191 L-Methionine + 0.0436068 UTP + 0.0142796 Ca2+ + 0.0633359 L-Tryptophan + 0.20477 L-Phenylalanine + 0.129053 L-Tyrosine + 0.0661932 L-Cysteine + 0.0142796 Cl- + 0.403826 L-Leucine + 0.0122521 dATP + 0.095242 L-Histidine + 0.18715 L-Proline + 0.172388 L-Asparagine + 0.0142796 Co2+ + 0.357634 L-Valine + 0.217152 L-Threonine + 0.0142796 Calomide + 0.0142796 K+ + 0.0142796 Riboflavin + 0.00745412 dGTP + 0.0142796 Mg_Mg + 0.0142796 Spermidine + 0.314298 L-Isoleucine + 0.00745412 dCTP + 0.0122521 TTP + 0.00185936 Bactoprenyl diphosphate + 0.0142796 Fe2+ + 0.0142796 fe3 + 0.00185936 tcam + 0.0142796 ACP + 0.0142796 2-Demethylmenaquinone 8 + 0.0142796 Menaquinone 8 + 0.00185936 Peptidoglycan polymer (n subunits) + 0.00185936 glycerol teichoic acid (n=45), linked, unsubstituted + 0.00185936 glycerol teichoic acid (n=45), linked, D-ala substituted + 0.00185936 glycerol teichoic acid (n=45), linked, glucose substituted + 0.00185936 Stearoyllipoteichoic acid (n=24), linked, unsubstituted + 0.00185936 Isoheptadecanoyllipoteichoic acid (n=24), linked, unsubstituted + 0.00185936 Anteisoheptadecanoyllipoteichoic acid (n=24), linked, unsubstituted + 0.00185936 Stearoyllipoteichoic acid (n=24), linked, glucose substituted + 0.00185936 Isoheptadecanoyllipoteichoic acid (n=24), linked, glucose substituted + 0.00185936 Anteisoheptadecanoyllipoteichoic acid (n=24), linked, glucose substituted + 0.00185936 Stearoyllipoteichoic acid (n=24), linked, N-acetyl-D-glucosamine + 0.00185936 Isoheptadecanoyllipoteichoic acid (n=24), linked, N-acetyl-D-glucosamine + 0.00185936 Anteisoheptadecanoyllipoteichoic acid (n=24), linked, N-acetyl-D-glucosamine + 0.00185936 Stearoyllipoteichoic acid (n=24), linked, D-alanine substituted + 0.00185936 Isoheptadecanoyllipoteichoic acid (n=24), linked, D-alanine substituted + 0.00185936 Anteisoheptadecanoyllipoteichoic acid (n=24), linked, D-alanine substituted + 0.017548 Stearoylcardiolipin (B. subtilis) + 0.017548 Isoheptadecanoylcardiolipin (B. subtilis) + 0.017548 Anteisoheptadecanoylcardiolipin (B. subtilis) + Protein biosynthesis + DNA replication + RNA transcription -> 40 ADP + 39.9857 Phosphate + 0.16341 PPi + 40 H+ + 0.0142796 Dimethylbenzimidazole + 0.0142796 Cobinamide + Biomass + 0.0142796 apo-ACP + 0.00743743 Peptidoglycan polymer (n-1 subunits) in the cytosol. Biomass, encoded by UNIVERSAL.
- Nicotinate ribonucleotide + Dimethylbenzimidazole <-> H+ + Niacin + alpha-Ribazole 5'-phosphate in the cytosol. Nicotinate-nucleotide:dimethylbenzimidazole (EC 2.4.2.21), encoded by INITIALGAPFILLING.
- Phosphate + Nicotinate D-ribonucleoside <-> Niacin + Ribose 1-phosphate in the cytosol. Nicotinate D-ribonucleoside:orthophosphate ribosyltransferase (EC 2.4.2.1), encoded by (peg.1870) or (peg.1997).
- Phosphate + H+ + Uridine <-> Uracil + Ribose 1-phosphate in the cytosol. Uridine:orthophosphate ribosyltransferase (EC 2.4.2.3), encoded by peg.2036.
- H+ [extracellular] + Uracil [extracellular] <-> H+ [cytosol] + Uracil [cytosol]. Uracil ion-coupled transport (EC 2.A.40.-.-), encoded by (peg.105) or (peg.1851).
- Phosphate + N-Ribosylnicotinamide <-> Nicotinamide + Ribose 1-phosphate in the cytosol. N-Ribosylnicotinamide:orthophosphate ribosyltransferase (EC 2.4.2.1), encoded by (peg.1870) or (peg.1997).
- H2O + ACP <-> Phosphopantetheine + apo-ACP in the cytosol. [Acyl-carrier-protein] 4'-pantetheine-phosphohydrolase (EC 3.1.4.14), encoded by GAPFILLING.
- Prenol-45n teichoic acid-glucose substituted + Peptidoglycan polymer (n-1 subunits) <-> Undecaprenylphosphate + glycerol teichoic acid (n=45), linked, glucose substituted in the cytosol. Teichoic acid (glucose substituted) export (EC 3.6.3.40), encoded by peg.873 and peg.874.
- Prenol-45n teichoic acid + Peptidoglycan polymer (n-1 subunits) <-> Undecaprenylphosphate + glycerol teichoic acid (n=45), linked, unsubstituted in the cytosol. Teichoic acid (unsubstituted) export (EC 3.6.3.40), encoded by peg.873 and peg.874.
- Prenol-45n teichoic acid-alanine substituted + Peptidoglycan polymer (n-1 subunits) <-> Undecaprenylphosphate + glycerol teichoic acid (n=45), linked, D-ala substituted in the cytosol. Teichoic acid (D-alanine substituted) export (EC 3.6.3.40), encoded by peg.873 and peg.874.
- Undecaprenyl-diphospho-N-acetylmuramoyl--N-acetylglucosamine-L-ala-D-glu-meso-2-6-diaminopimeloyl-D-ala-D-ala + Peptidoglycan polymer (n-1 subunits) <-> Bactoprenyl diphosphate + Peptidoglycan polymer (n subunits) in the cytosol. Peptidoglycan subunit synthesis, encoded by (peg.1913) or (peg.2423).
- H2O + Bactoprenyl diphosphate -> Phosphate + H+ + Undecaprenylphosphate in the cytosol. Undecaprenyl-diphosphate phosphohydrolase (EC 3.6.1.27), encoded by INITIALGAPFILLING.
- dUTP + Cytidine <-> CMP + dUDP in the cytosol. dUTP:cytidine 5'-phosphotransferase (EC 2.7.1.48), encoded by peg.1412.
- ATP + dUMP <-> ADP + dUDP in the cytosol. ATP:dTMP phosphotransferase (EC 2.7.4.4), encoded by peg.1165.
- UDP-N-acetylglucosamine + Undecaprenyl-diphospho-N-acetylmuramoyl-L-alanyl-D-glutamyl-meso-2-6-diaminopimeloyl-D-alanyl-D-alanine <-> UDP + Undecaprenyl-diphospho-N-acetylmuramoyl--N-acetylglucosamine-L-ala-D-glu-meso-2-6-diaminopimeloyl-D-ala-D-ala in the cytosol. UDP-N-acetylglucosamine-N-acetylmuramyl-(pentapeptide)pyrophosphoryl-undecaprenol N-acetylglucosamine transferase (EC 2.4.1.227), encoded by (peg.2157) or (peg.2158).
- ATP + NH3 + Undecaprenyl-diphospho-N-acetylmuramoyl--N-acetylglucosamine-L-ala-D-glu-meso-2-6-diaminopimeloyl-D-ala-D-ala -> ADP + Phosphate + H+ + Undecaprenyl-diphospho-N-acetylmuramoyl-(N-acetylglucosamine)-L-alanyl-D-glutaminyl-meso-2,6-diaminopimeloyl-D-alanyl-D-alanine in the cytosol. Undecaprenyl-diphospho-N-acetylmuramoyl-(N-acetylglucosamine)- (EC 6.3.1.2), encoded by peg.1150.
- UDP-N-acetyl-D-mannosamine + Undecaprenyl diphospho N-acetyl-glucosamine <-> UDP + N-Acetyl-beta-D-mannosaminyl-1,4-N-acetyl-D- glucosaminyldiphosphoundecaprenol in the cytosol. UDP-N-acetyl-D-mannosamine:N-acetyl-beta-D- (EC 2.4.1.187), encoded by peg.2778.
- 45 CDPglycerol + N-Acetyl-beta-D-mannosaminyl-1,4-N-acetyl-D- glucosaminyldiphosphoundecaprenol <-> 45 CMP + Prenol-45n teichoic acid in the cytosol. CDP-glycerol:poly(glycerophosphate) glycerophosphotransferase (EC 2.7.8.12), encoded by (peg.891) or (peg.892).
- 45 ATP + 45 D-Alanine + Prenol-45n teichoic acid -> 45 PPi + 45 AMP + Prenol-45n teichoic acid-alanine substituted in the cytosol. D-alanine-poly(phosphoribitol) ligase (EC 6.1.1.13), encoded by (peg.747 and peg.748 and peg.749 and peg.750) or (peg.747 and peg.748 and peg.749 and peg.751).
- 45 UDP-glucose + Prenol-45n teichoic acid <-> 45 UDP + Prenol-45n teichoic acid-glucose substituted in the cytosol. Poly(glycerol-phosphate) alpha-glucosyltransferase (EC 2.4.1.52), encoded by INITIALGAPFILLING.
- NAD + TTP <-> NADP + dTDP in the cytosol. NAD kinase (dTTP) (EC 2.7.1.23), encoded by peg.743.
- TTP + Cytidine <-> CMP + dTDP in the cytosol. dTTP:cytidine 5'-phosphotransferase (EC 2.7.1.48), encoded by peg.1412.
- UDP-N-acetylglucosamine + MurAc(oyl-L-Ala-D-gamma-Glu-L-Lys-D-Ala-D-Ala)-diphospho- undecaprenol <-> UDP + Undecaprenyl-diphospho-N-acetylmuramoyl-(N-acetylglucosamine)-L-alanyl-gamma-D-glutamyl-L-lysyl-D-alanyl-D-alanine in the cytosol. UDP-N-acetylglucosamine-N-acetylmuramyl-(pentapeptide)pyrophosphoryl-undecaprenol N-acetylglucosamine transferase (EC 2.4.1.227), encoded by (peg.2157) or (peg.2158).
- ATP + NH3 + Undecaprenyl-diphospho-N-acetylmuramoyl-(N-acetylglucosamine)-L-alanyl-gamma-D-glutamyl-L-lysyl-D-alanyl-D-alanine -> ADP + Phosphate + H+ + Undecaprenyl-diphospho-N-acetylmuramoyl-(N-acetylglucosamine)-L-alanyl-D-isoglutaminyl-L-lysyl-D-alanyl-D-alanine in the cytosol. Undecaprenyl-diphospho-N-acetylmuramoyl-(N-acetylglucosamine)- (EC 6.3.1.2), encoded by peg.1150.
- dATP + GMP <-> GDP + dADP in the cytosol. guanylate kinase (GMP:dATP) (EC 2.7.4.8), encoded by peg.1834.
- dATP + Cytidine <-> CMP + dADP in the cytosol. dATP:cytidine 5'-phosphotransferase (EC 2.7.1.48), encoded by peg.1412.
- ATP + dADP <-> ADP + dATP in the cytosol. ATP:nucleoside-diphosphate phosphatransferase (EC 2.7.4.6), encoded by peg.1963.
- dCTP + Cytidine <-> CMP + dCDP in the cytosol. dCTP:cytidine 5'-phosphotransferase (EC 2.7.1.48), encoded by peg.1412.
- ATP + dGDP <-> ADP + dGTP in the cytosol. ATP:nucleoside-diphosphate phosphatransferase (EC 2.7.4.6), encoded by peg.1963.
- dGTP + Cytidine <-> CMP + dGDP in the cytosol. dGTP:cytidine 5'-phosphotransferase (EC 2.7.1.48), encoded by peg.1412.
- GTP + trdrd -> H2O + dGTP + trdox in the cytosol. Ribonucleotide reductase: GTP (EC 1.17.4.2), encoded by peg.3594.
- ADP + trdrd -> H2O + dADP + trdox in the cytosol. Ribonucleotide reductase: ADP (EC 1.17.4.1), encoded by (peg.2316) or (peg.2317) or (peg.2318).
- CDP + trdrd -> H2O + dCDP + trdox in the cytosol. 2'-Deoxycytidine diphosphate:oxidized-thioredoxin 2'-oxidoreductase (EC 1.17.4.1), encoded by (peg.2316) or (peg.2317) or (peg.2318).
- ATP + trdrd -> H2O + dATP + trdox in the cytosol. Ribonucleotide reductase: ATP (EC 1.17.4.2), encoded by peg.3594.
- UDP + trdrd -> H2O + dUDP + trdox in the cytosol. 2'-Deoxyuridine 5'-diphosphate:oxidized-thioredoxin (EC 1.17.4.1), encoded by (peg.2316) or (peg.2317) or (peg.2318).
- UTP + trdrd -> H2O + dUTP + trdox in the cytosol. Ribonucleotide reductase: UTP (EC 1.17.4.2), encoded by peg.3594.
- H2O2 + trdrd -> 2 H2O + trdox in the cytosol. hydrogen peroxide reductase (thioredoxin) (EC 1.11.1.-), encoded by (peg.1050) or (peg.3163).
- CTP + trdrd -> H2O + dCTP + trdox in the cytosol. Ribonucleotide reductase: CTP (EC 1.17.4.2), encoded by peg.3594.
- H2O [cytosol] + ATP [cytosol] + Butyro-betaine [extracellular] -> ADP [cytosol] + Phosphate [cytosol] + H+ [cytosol] + Butyro-betaine [cytosol]. Butyro-betaine ABC transport, encoded by (peg.1313 and peg.801) or (peg.1313 and peg.802) or (peg.801 and peg.805) or (peg.802 and peg.805).
- H2O + H+ + dCMP -> NH3 + dUMP in the cytosol. dCMP aminohydrolase (EC 3.5.4.12), encoded by peg.1391.
- H2O + dUMP -> Phosphate + H+ + Deoxyuridine in the cytosol. 5'-nucleotidase (dUMP) (EC 3.1.3.5), encoded by (peg.2638) or (peg.3628).
- NADP + trans-4-Hydroxy-L-proline <-> NADPH + H+ + 3-Hydroxy-L-1-pyrroline-5-carboxylate in the cytosol. trans-4-Hydroxy-L-proline:NADP+ 5-oxidoreductase (EC 1.5.1.2), encoded by peg.1267.
- NAD + trans-4-Hydroxy-L-proline <-> NADH + H+ + 3-Hydroxy-L-1-pyrroline-5-carboxylate in the cytosol. trans-4-Hydroxy-L-proline:NAD+ 5-oxidoreductase (EC 1.5.1.2), encoded by peg.1267.
- H2O [cytosol] + ATP [cytosol] + ARSENOBETAINE [extracellular] -> ADP [cytosol] + Phosphate [cytosol] + H+ [cytosol] + ARSENOBETAINE [cytosol]. arsenobetaine transport in via ABC system, encoded by (peg.1313 and peg.801) or (peg.1313 and peg.802) or (peg.801 and peg.805) or (peg.802 and peg.805).
- H+ [extracellular] + ARSENOBETAINE [extracellular] <-> H+ [cytosol] + ARSENOBETAINE [cytosol]. arsenobetaine transport in via proton symport, encoded by peg.2235.
- H2O + 2-Acyl-sn-glycero-3-phosphoglycerol octadec-11-enoyl <-> H+ + Glycerophosphoglycerol + octadecenoate in the cytosol. Lysophospholipase L2 (2-acylglycerophosphoglycerol, n-C18:1) (EC 3.1.1.5), encoded by peg.1092.
- H2O + 1-Acyl-sn-glycero-3-phosphoglycerol tetradecanoyl <-> H+ + Glycerophosphoglycerol + Myristic acid in the cytosol. Lysophospholipase L1 (2-acylglycerophosphoglycerol, n-C14:0) (periplasm) (EC 3.1.1.5), encoded by peg.1092.
- H2O + Glycerophosphoglycerol <-> Glycerol-3-phosphate + Glycerol in the cytosol. Glycerophosphodiester phosphodiesterase (Glycerophosphoglycerol) (EC 3.1.4.46), encoded by (peg.1141) or (peg.300).
- Glycerol-3-phosphate + Tetradecenoyl-ACP -> ACP + 1-tetradec-7-enoyl-sn-glycerol 3-phosphate in the cytosol. glycerol-3-phosphate acyltransferase (C14:1) (EC 2.3.1.15), encoded by (peg.1130 and peg.1811) or (peg.1130 and peg.1812).
- Isobutyryl-CoA + ACP <-> CoA + isobutyryl-ACP in the cytosol. 2-methylpropionyl-CoA:[acyl-carrier-protein] transferase (EC 2.3.1.0), encoded by peg.1809.
- H+ + Malonyl-acyl-carrierprotein- + isobutyryl-ACP -> CO2 + ACP + 4-methyl-3-oxo-pentanoyl-ACP in the cytosol. 2-methylpropionyl-ACP:malonyl-[acyl-carrier-protein] C-acyltransferase (decarboxylating) (EC 2.3.1.0), encoded by peg.2387 and peg.2388.
- 2-Methylbutyryl-CoA + ACP <-> CoA + 2-methylbutyryl-ACP in the cytosol. 2-methylbutanoyl-CoA:[acyl-carrier-protein] transferase (EC 2.3.1.0), encoded by peg.1809.
- H+ + Malonyl-acyl-carrierprotein- + 2-methylbutyryl-ACP -> CO2 + ACP + 4-methyl-3-oxo-hexanoyl-ACP in the cytosol. 4-methyl-3-oxo-hexanoyl-ACP:malonyl-[acyl-carrier-protein] C-acyltransferase (decarboxylating) (EC 2.3.1.0), encoded by peg.2387 and peg.2388.
- Isovaleryl-CoA + ACP <-> CoA + isovaleryl-ACP in the cytosol. 3-methylbutanoyl-CoA:[acyl-carrier-protein] transferase (EC 2.3.1.0), encoded by peg.1809.
- H+ + Malonyl-acyl-carrierprotein- + isovaleryl-ACP -> CO2 + ACP + 5-methyl-3-oxo-hexanoyl-ACP in the cytosol. 3-methylbutanoyl-ACP:malonyl-[acyl-carrier-protein] C-acyltransferase (decarboxylating) (EC 2.3.1.0), encoded by peg.2387 and peg.2388.
- CoA + 14-methyl-pentadecanoyl-ACP <-> fa6coa + ACP in the cytosol. 14-methyl-pentadecanoyl-ACP:[acyl-carrier-protein] transferase (EC 2.3.1.0), encoded by peg.1809.
- fa6coa + 1-isohexadecanoyl-sn-glycerol 3-phosphate -> CoA + 1,2-diisohexadecanoyl-sn-glycerol 3-phosphate in the cytosol. isohexadecanoyl-1-acylglycerol-3-phosphate O-acyltransferase (EC 2.3.1.51), encoded by peg.1618.
- CTP + 1,2-diisohexadecanoyl-sn-glycerol 3-phosphate <-> PPi + CDP-1,2-diisohexadecanoylglycerol in the cytosol. isohexadecanoyl-phosphatidate cytidylyltransferase (EC 2.7.7.41), encoded by peg.1169.
- Glycerol-3-phosphate + CDP-1,2-diisohexadecanoylglycerol <-> CMP + Diisohexadecanoylphosphatidylglycerophosphate in the cytosol. isohexadecanoyl-CDPdiacylglycerol:sn-glycerol-3-phosphate 3-phosphatidyltransferase (EC 2.7.8.5), encoded by peg.1278.
- ATP + 1,2-Diisohexadecanoyl-sn-glycerol <-> ADP + 1,2-diisohexadecanoyl-sn-glycerol 3-phosphate in the cytosol. isohexadecanoyl-Diacylglycerol kinase (EC 2.7.1.107), encoded by peg.1369.
- Glycerol-3-phosphate + fa6coa -> CoA + 1-isohexadecanoyl-sn-glycerol 3-phosphate in the cytosol. isohexadecanoyl-glycerol-3-phosphate O-acyltransferase (EC 2.3.1.15), encoded by (peg.1130 and peg.1811) or (peg.1130 and peg.1812).
- CoA + 12-methyl-tridecanoyl-ACP <-> fa1coa + ACP in the cytosol. 12-methyl-tridecanoyl-ACP:[acyl-carrier-protein] transferase (EC 2.3.1.0), encoded by peg.1809.
- Glycerol-3-phosphate + fa1coa -> CoA + 1-isotetradecanoyl-sn-glycerol 3-phosphate in the cytosol. isotetradecanoyl-glycerol-3-phosphate O-acyltransferase (EC 2.3.1.15), encoded by (peg.1130 and peg.1811) or (peg.1130 and peg.1812).
- fa1coa + 1-isotetradecanoyl-sn-glycerol 3-phosphate -> CoA + 1,2-diisotetradecanoyl-sn-glycerol 3-phosphate in the cytosol. isotetradecanoyl-1-acylglycerol-3-phosphate O-acyltransferase (EC 2.3.1.51), encoded by peg.1618.
- ATP + 1,2-Diisotetradecanoyl-sn-glycerol <-> ADP + 1,2-diisotetradecanoyl-sn-glycerol 3-phosphate in the cytosol. isotetradecanoyl-Diacylglycerol kinase (EC 2.7.1.107), encoded by peg.1369.
- CTP + 1,2-diisotetradecanoyl-sn-glycerol 3-phosphate <-> PPi + CDP-1,2-diisotetradecanoylglycerol in the cytosol. isotetradecanoyl-phosphatidate cytidylyltransferase (EC 2.7.7.41), encoded by peg.1169.
- Glycerol-3-phosphate + CDP-1,2-diisotetradecanoylglycerol <-> CMP + Diisotetradecanoylphosphatidylglycerophosphate in the cytosol. isotetradecanoyl-CDPdiacylglycerol:sn-glycerol-3-phosphate 3-phosphatidyltransferase (EC 2.7.8.5), encoded by peg.1278.
- CoA + Myristoyl-ACP <-> Myristoyl-CoA + ACP in the cytosol. tetradecanoyl-ACP:[acyl-carrier-protein] transferase (EC 2.3.1.1), encoded by peg.1809.
- Glycerol-3-phosphate + Myristoyl-CoA -> CoA + 1-tetradecanoyl-sn-glycerol 3-phosphate in the cytosol. myristoyl-glycerol-3-phosphate O-acyltransferase (EC 2.3.1.15), encoded by (peg.1130 and peg.1811) or (peg.1130 and peg.1812).
- H2O + 1-tetradecanoyl-sn-glycerol 3-phosphate <-> H+ + Glycerol-3-phosphate + Myristic acid in the cytosol. Lysophospholipase L1 (2-acylglycerophosphotidate, n-C14:0) (periplasm) (EC 3.1.1.5), encoded by peg.1092.
- Glycerol-3-phosphate + Dodecanoyl-ACP -> ACP + 1-dodecanoyl-sn-glycerol 3-phosphate in the cytosol. glycerol-3-phosphate acyltransferase (C12:0) (EC 2.3.1.15), encoded by (peg.1130 and peg.1811) or (peg.1130 and peg.1812).
- CoA + hexadecanoyl-acp <-> Palmitoyl-CoA + ACP in the cytosol. hexadecanoyl-ACP:[acyl-carrier-protein] transferase (EC 2.3.1.2), encoded by peg.1809.
- Glycerol-3-phosphate + Palmitoyl-CoA -> CoA + 1-hexadecanoyl-sn-glycerol 3-phosphate in the cytosol. palmitoyl-glycerol-3-phosphate O-acyltransferase (EC 2.3.1.15), encoded by (peg.1130 and peg.1811) or (peg.1130 and peg.1812).
- H2O + 1-hexadecanoyl-sn-glycerol 3-phosphate <-> H+ + Glycerol-3-phosphate + Palmitate in the cytosol. Lysophospholipase L1 (2-acylglycerophosphotidate, n-C16:0) (periplasm) (EC 3.1.1.5), encoded by peg.1092.
- Glycerol-3-phosphate + CDP-1,2-dihexadec-9-enoylglycerol <-> CMP + Phosphatidylglycerophosphate dihexadec-9-enoyl in the cytosol. Phosphatidylglycerol synthase (n-C16:1) (EC 2.7.8.5), encoded by peg.1278.
- H2O + 1-hexadec-9-enoyl-sn-glycerol 3-phosphate <-> H+ + Glycerol-3-phosphate + hexadecenoate in the cytosol. Lysophospholipase L1 (2-acylglycerophosphotidate, n-C16:1) (periplasm) (EC 3.1.1.5), encoded by peg.1092.
- Glycerol-3-phosphate + fa4coa -> CoA + 1-anteisopentadecanoyl-sn-glycerol 3-phosphate in the cytosol. anteisopentadecanoyl-glycerol-3-phosphate O-acyltransferase (EC 2.3.1.15), encoded by (peg.1130 and peg.1811) or (peg.1130 and peg.1812).
- fa4coa + 1-anteisopentadecanoyl-sn-glycerol 3-phosphate -> CoA + 1,2-dianteisopentadecanoyl-sn-glycerol 3-phosphate in the cytosol. anteisopentadecanoyl-1-acylglycerol-3-phosphate O-acyltransferase (EC 2.3.1.51), encoded by peg.1618.
- ATP + 1,2-Dianteisopentadecanoyl-sn-glycerol <-> ADP + 1,2-dianteisopentadecanoyl-sn-glycerol 3-phosphate in the cytosol. anteisopentadecanoyl-Diacylglycerol kinase (EC 2.7.1.107), encoded by peg.1369.
- CTP + 1,2-dianteisopentadecanoyl-sn-glycerol 3-phosphate <-> PPi + CDP-1,2-dianteisopentadecanoylglycerol in the cytosol. anteisopentadecanoyl-phosphatidate cytidylyltransferase (EC 2.7.7.41), encoded by peg.1169.
- Glycerol-3-phosphate + CDP-1,2-dianteisopentadecanoylglycerol <-> CMP + Dianteisopentadecanoylphosphatidylglycerophosphate in the cytosol. anteisopentadecanoyl-CDPdiacylglycerol:sn-glycerol-3-phosphate 3-phosphatidyltransferase (EC 2.7.8.5), encoded by peg.1278.
- H2O + 2-octadec-11-enoyl-sn-glycerol 3-phosphate <-> H+ + Glycerol-3-phosphate + octadecenoate in the cytosol. Lysophospholipase L2 (2-acylglycerophosphotidate, n-C18:1) (EC 3.1.1.5), encoded by peg.1092.
- H2O + 2-tetradec-7-enoyl-sn-glycerol 3-phosphate <-> H+ + Glycerol-3-phosphate + tetradecenoate in the cytosol. Lysophospholipase L2 (2-acylglycerophosphotidate, n-C14:1) (EC 3.1.1.5), encoded by peg.1092.
- Glycerol-3-phosphate + CDP-1,2-dioctadecanoylglycerol <-> CMP + Phosphatidylglycerophosphate dioctadecanoyl in the cytosol. Phosphatidylglycerol synthase (n-C18:0) (EC 2.7.8.5), encoded by peg.1278.
- Glycerol-3-phosphate + Octadecanoyl-ACP -> ACP + 1-octadecanoyl-sn-glycerol 3-phosphate in the cytosol. glycerol-3-phosphate acyltransferase (C18:0) (EC 2.3.1.15), encoded by (peg.1130 and peg.1811) or (peg.1130 and peg.1812).
- CoA + 13-methyl-tetra-decanoyl-ACP <-> fa3coa + ACP in the cytosol. 13-methyl-tetra-decanoyl-ACP:[acyl-carrier-protein] transferase (EC 2.3.1.0), encoded by peg.1809.
- fa3coa + 1-isopentadecanoyl-sn-glycerol 3-phosphate -> CoA + 1,2-diisopentadecanoyl-sn-glycerol 3-phosphate in the cytosol. isopentadecanoyl-1-acylglycerol-3-phosphate O-acyltransferase (EC 2.3.1.51), encoded by peg.1618.
- ATP + 1,2-Diisopentadecanoyl-sn-glycerol <-> ADP + 1,2-diisopentadecanoyl-sn-glycerol 3-phosphate in the cytosol. isopentadecanoyl-Diacylglycerol kinase (EC 2.7.1.107), encoded by peg.1369.
- CTP + 1,2-diisopentadecanoyl-sn-glycerol 3-phosphate <-> PPi + CDP-1,2-diisopentadecanoylglycerol in the cytosol. isopentadecanoyl-phosphatidate cytidylyltransferase (EC 2.7.7.41), encoded by peg.1169.
- Glycerol-3-phosphate + CDP-1,2-diisopentadecanoylglycerol <-> CMP + Diisopentadecanoylphosphatidylglycerophosphate in the cytosol. isopentadecanoyl-CDPdiacylglycerol:sn-glycerol-3-phosphate 3-phosphatidyltransferase (EC 2.7.8.5), encoded by peg.1278.
- Glycerol-3-phosphate + fa3coa -> CoA + 1-isopentadecanoyl-sn-glycerol 3-phosphate in the cytosol. isopentadecanoyl-glycerol-3-phosphate O-acyltransferase (EC 2.3.1.15), encoded by (peg.1130 and peg.1811) or (peg.1130 and peg.1812).
- CoA + 14-methyl-hexa-decanoyl-ACP <-> fa12coa + ACP in the cytosol. 14-methyl-hexa-decanoyl-ACP:[acyl-carrier-protein] transferase (EC 2.3.1.0), encoded by peg.1809.
- fa12coa + 1-anteisoheptadecanoyl-sn-glycerol 3-phosphate -> CoA + 1,2-dianteisoheptadecanoyl-sn-glycerol 3-phosphate in the cytosol. anteisoheptadecanoyl-1-acylglycerol-3-phosphate O-acyltransferase (EC 2.3.1.51), encoded by peg.1618.
- ATP + 1,2-Dianteisoheptadecanoyl-sn-glycerol <-> ADP + 1,2-dianteisoheptadecanoyl-sn-glycerol 3-phosphate in the cytosol. anteisoheptadecanoyl-Diacylglycerol kinase (EC 2.7.1.107), encoded by peg.1369.
- CTP + 1,2-dianteisoheptadecanoyl-sn-glycerol 3-phosphate <-> PPi + CDP-1,2-dianteisoheptadecanoylglycerol in the cytosol. anteisoheptadecanoyl-phosphatidate cytidylyltransferase (EC 2.7.7.41), encoded by peg.1169.
- Glycerol-3-phosphate + CDP-1,2-dianteisoheptadecanoylglycerol <-> CMP + Dianteisoheptadecanoylphosphatidylglycerophosphate in the cytosol. anteisoheptadecanoyl-CDPdiacylglycerol:sn-glycerol-3-phosphate 3-phosphatidyltransferase (EC 2.7.8.5), encoded by peg.1278.
- H2O + Dianteisoheptadecanoylphosphatidylglycerophosphate -> Phosphate + H+ + Dianteisoheptadecanoylphosphatidylglycerol in the cytosol. anteisoheptadecanoyl-Phosphatidylglycerophosphate phosphohydrolase (EC 3.1.3.27), encoded by INITIALGAPFILLING.
- 2 Dianteisoheptadecanoylphosphatidylglycerol <-> Glycerol + Anteisoheptadecanoylcardiolipin (B. subtilis) in the cytosol. anteisoheptadecanoyl-cardiolipin synthase, encoded by (peg.2752) or (peg.2753) or (peg.3207).
- 2 Diisohexadecanoylphosphatidylglycerol <-> Glycerol + Isohexadecanoylcardiolipin (B. subtilis) in the cytosol. isohexadecanoyl-cardiolipin synthase, encoded by (peg.2752) or (peg.2753) or (peg.3207).
- 2 Dianteisopentadecanoylphosphatidylglycerol <-> Glycerol + Anteisopentadecanoylcardiolipin (B. subtilis) in the cytosol. anteisopentadecanoyl-cardiolipin synthase, encoded by (peg.2752) or (peg.2753) or (peg.3207).
- 2 Diisopentadecanoylphosphatidylglycerol <-> Glycerol + Isopentadecanoylcardiolipin (B. subtilis) in the cytosol. isopentadecanoyl-cardiolipin synthase, encoded by (peg.2752) or (peg.2753) or (peg.3207).
- 2 Phosphatidylglycerol dioctadecanoyl <-> Glycerol + Stearoylcardiolipin (B. subtilis) in the cytosol. stearoyl-cardiolipin synthase, encoded by (peg.2752) or (peg.2753) or (peg.3207).
- 2 Diisotetradecanoylphosphatidylglycerol <-> Glycerol + Isotetradecanoylcardiolipin (B. subtilis) in the cytosol. isotetradecanoyl-cardiolipin synthase, encoded by (peg.2752) or (peg.2753) or (peg.3207).
- Glycerol [cytosol] <-> Glycerol [extracellular]. glycerol transport in/out via diffusion reversible, encoded by (peg.1465) or (peg.963).
- 2 Phosphatidylglycerol ditetradecanoyl <-> Glycerol + Myristoylcardiolipin (B. subtilis) in the cytosol. myristoyl-cardiolipin synthase, encoded by (peg.2752) or (peg.2753) or (peg.3207).
- 2 Phosphatidylglycerol dihexadecanoyl <-> Glycerol + Palmitoylcardiolipin (B. subtilis) in the cytosol. palmitoyl-cardiolipin synthase, encoded by (peg.2752) or (peg.2753) or (peg.3207).
- 2 Diisoheptadecanoylphosphatidylglycerol <-> Glycerol + Isoheptadecanoylcardiolipin (B. subtilis) in the cytosol. isoheptadecanoyl-cardiolipin synthase, encoded by (peg.2752) or (peg.2753) or (peg.3207).
- Glycerol-3-phosphate + fa12coa -> CoA + 1-anteisoheptadecanoyl-sn-glycerol 3-phosphate in the cytosol. anteisoheptadecanoyl-glycerol-3-phosphate O-acyltransferase (EC 2.3.1.15), encoded by (peg.1130 and peg.1811) or (peg.1130 and peg.1812).
- CoA + 12-methyl-tetra-decanoyl-ACP <-> fa4coa + ACP in the cytosol. 12-methyl-tetra-decanoyl-ACP:[acyl-carrier-protein] transferase (EC 2.3.1.0), encoded by peg.1809.
- CoA + 15-methyl-hexa-decanoyl-ACP <-> fa11coa + ACP in the cytosol. 15-methyl-hexa-decanoyl-ACP:[acyl-carrier-protein] transferase (EC 2.3.1.0), encoded by peg.1809.
- fa11coa + 1-isoheptadecanoyl-sn-glycerol 3-phosphate -> CoA + 1,2-diisoheptadecanoyl-sn-glycerol 3-phosphate in the cytosol. isoheptadecanoyl-1-acylglycerol-3-phosphate O-acyltransferase (EC 2.3.1.51), encoded by peg.1618.
- CTP + 1,2-diisoheptadecanoyl-sn-glycerol 3-phosphate <-> PPi + CDP-1,2-diisoheptadecanoylglycerol in the cytosol. isoheptadecanoyl-phosphatidate cytidylyltransferase (EC 2.7.7.41), encoded by peg.1169.
- Glycerol-3-phosphate + CDP-1,2-diisoheptadecanoylglycerol <-> CMP + Diisoheptadecanoylphosphatidylglycerophosphate in the cytosol. isoheptadecanoyl-CDPdiacylglycerol:sn-glycerol-3-phosphate 3-phosphatidyltransferase (EC 2.7.8.5), encoded by peg.1278.
- H2O + Diisoheptadecanoylphosphatidylglycerophosphate -> Phosphate + H+ + Diisoheptadecanoylphosphatidylglycerol in the cytosol. isoheptadecanoyl-Phosphatidylglycerophosphate phosphohydrolase (EC 3.1.3.27), encoded by INITIALGAPFILLING.
- ATP + 1,2-Diisoheptadecanoyl-sn-glycerol <-> ADP + 1,2-diisoheptadecanoyl-sn-glycerol 3-phosphate in the cytosol. isoheptadecanoyl-Diacylglycerol kinase (EC 2.7.1.107), encoded by peg.1369.
- Glycerol-3-phosphate + fa11coa -> CoA + 1-isoheptadecanoyl-sn-glycerol 3-phosphate in the cytosol. isoheptadecanoyl-glycerol-3-phosphate O-acyltransferase (EC 2.3.1.15), encoded by (peg.1130 and peg.1811) or (peg.1130 and peg.1812).
- CoA + Octodecanoyl-ACP <-> strcoa + ACP in the cytosol. stearyl-ACP:[acyl-carrier-protein] transferase (EC 2.3.1.3), encoded by peg.1809.
- strcoa + 1-octadecanoyl-sn-glycerol 3-phosphate -> CoA + 1,2-dioctadecanoyl-sn-glycerol 3-phosphate in the cytosol. stearoyl-1-acylglycerol-3-phosphate O-acyltransferase (EC 2.3.1.51), encoded by peg.1618.
- CTP + 1,2-dioctadecanoyl-sn-glycerol 3-phosphate <-> PPi + CDP-1,2-dioctadecanoylglycerol in the cytosol. CDP-diacylglycerol synthetase (n-C18:0) (EC 2.7.7.41), encoded by peg.1169.
- ATP + 1,2-Diacyl-sn-glycerol dioctadecanoyl <-> ADP + 1,2-dioctadecanoyl-sn-glycerol 3-phosphate in the cytosol. diacylglycerol kinase (n-C18:0) (EC 2.7.1.107), encoded by peg.1369.
- Glycerol-3-phosphate + strcoa -> CoA + 1-octadecanoyl-sn-glycerol 3-phosphate in the cytosol. stearoyl-glycerol-3-phosphate O-acyltransferase (EC 2.3.1.15), encoded by (peg.1130 and peg.1811) or (peg.1130 and peg.1812).
- Octadecanoyl-ACP + 1-octadecanoyl-sn-glycerol 3-phosphate -> ACP + 1,2-dioctadecanoyl-sn-glycerol 3-phosphate in the cytosol. 1-octadecanoyl-sn-glycerol 3-phosphate O-acyltransferase (n-C18:0) (EC 2.3.1.51), encoded by peg.1618.
- H2O + 1-octadecanoyl-sn-glycerol 3-phosphate <-> H+ + Glycerol-3-phosphate + ocdca in the cytosol. Lysophospholipase L1 (2-acylglycerophosphotidate, n-C18:0) (periplasm) (EC 3.1.1.5), encoded by peg.1092.
- Glycerol-3-phosphate + Myristoyl-ACP -> ACP + 1-tetradecanoyl-sn-glycerol 3-phosphate in the cytosol. glycerol-3-phosphate acyltransferase (C14:0) (EC 2.3.1.15), encoded by (peg.1130 and peg.1811) or (peg.1130 and peg.1812).
- Myristoyl-ACP + 1-tetradecanoyl-sn-glycerol 3-phosphate -> ACP + 1,2-ditetradecanoyl-sn-glycerol 3-phosphate in the cytosol. 1-tetradecanoyl-sn-glycerol 3-phosphate O-acyltransferase (n-C14:0) (EC 2.3.1.51), encoded by peg.1618.
- CTP + 1,2-ditetradecanoyl-sn-glycerol 3-phosphate <-> PPi + CDP-1,2-ditetradecanoylglycerol in the cytosol. CDP-diacylglycerol synthetase (n-C14:0) (EC 2.7.7.41), encoded by peg.1169.
- Glycerol-3-phosphate + CDP-1,2-ditetradecanoylglycerol <-> CMP + Phosphatidylglycerophosphate ditetradecanoyl in the cytosol. Phosphatidylglycerol synthase (n-C14:0) (EC 2.7.8.5), encoded by peg.1278.
- ATP + 1,2-Diacyl-sn-glycerol ditetradecanoyl <-> ADP + 1,2-ditetradecanoyl-sn-glycerol 3-phosphate in the cytosol. diacylglycerol kinase (n-C14:0) (EC 2.7.1.107), encoded by peg.1369.
- Myristoyl-CoA + 1-tetradecanoyl-sn-glycerol 3-phosphate -> CoA + 1,2-ditetradecanoyl-sn-glycerol 3-phosphate in the cytosol. myristoyl-1-acylglycerol-3-phosphate O-acyltransferase (EC 2.3.1.51), encoded by peg.1618.
- H2O + 2-tetradecanoyl-sn-glycerol 3-phosphate <-> H+ + Glycerol-3-phosphate + Myristic acid in the cytosol. Lysophospholipase L2 (2-acylglycerophosphotidate, n-C14:0) (EC 3.1.1.5), encoded by peg.1092.
- Glycerol-3-phosphate + 2-Demethylmenaquinone 8 -> Glycerone-phosphate + 2-Demethylmenaquinol 8 in the cytosol. glycerol-3-phosphate dehydrogenase (demethylmenaquinone-8) (EC 1.1.5.3, 1.1.99.5), encoded by (peg.1142) or (peg.1143).
- D-fructose-1-phosphate <-> Glycerone-phosphate + D-Glyceraldehyde in the cytosol. D-Fructose 1-phosphate D-glyceraldehyde-3-phosphate-lyase (EC 4.1.2.13), encoded by peg.2833 and peg.2834 and peg.2835.
- Fumarate + 2-Demethylmenaquinol 8 <-> Succinate + 2-Demethylmenaquinone 8 in the cytosol. fumarate reductase (EC 1.3.99.1), encoded by peg.3687.
- Fumarate + Menaquinol 8 <-> Succinate + Menaquinone 8 in the cytosol. fumarate reductase (EC 1.3.99.1), encoded by peg.3687.
- H2O + NADP + 4-Oxobutanoate <-> NADPH + Succinate + 2 H+ in the cytosol. Succinate-semialdehyde:NADP+ oxidoreductase (EC 1.2.1.16, 1.2.1.79), encoded by (peg.671) or (peg.672) or (peg.673).
- Succinate + Ubiquinone-8 <-> Fumarate + Ubiquinol-8 in the cytosol. succinate dehydrogenase (irreversible) (EC 1.3.99.1), encoded by peg.3687.
- FAD + Succinate <-> Fumarate + FADH2 in the cytosol. Succinate:(acceptor) oxidoreductase (EC 1.3.99.1), encoded by peg.3687.
- Isocitrate <-> Succinate + Glyoxalate in the cytosol. Isocitrate glyoxylate-lyase (EC 4.1.3.1), encoded by GAPFILLING.
- NADH + H+ + Menaquinone 8 -> NAD + Menaquinol 8 in the cytosol. NADH dehydrogenase (menaquinone-8 & 0 protons) (EC 1.6.5.3), encoded by (peg.2623) or (peg.2624).